A KEGG organism pathway
Organism: Corynebacterium diphtheriae PW8 (Prokaryotes > Bacteria > Actinomycetota > Corynebacterium)
Genes are placed on KEGG's reference pathway by orthology. The organism may not use every step.

Reactions:
L-Glutamate => gamma-L-Glutamyl-L-cysteine. ATP + L-Glutamate + L-Cysteine <=> ADP + Orthophosphate + gamma-L-Glutamyl-L-cysteine (R00894, EC 6.3.2.2). Catalysed by glutamate---cysteine ligase / carboxylate-amine ligase: CDPW8_2011.
Glutathione => Glutathione disulfide. Hydrogen peroxide + 2 Glutathione <=> Glutathione disulfide + 2 H2O (R00274, EC 1.11.1.9). Catalysed by glutathione peroxidase: gpx (CDPW8_1895).
Cys-Gly => Glycine + L-Cysteine. Cys-Gly + H2O <=> L-Cysteine + Glycine (R00899, EC 3.4.11.1, 3.4.11.2). Catalysed by leucyl aminopeptidase: pepB (CDPW8_1626); aminopeptidase N: pepN (CDPW8_1791).
R-S-Cysteinylglycine => S-Substituted L-cysteine + Glycine. R-S-Cysteinylglycine + H2O <=> S-Substituted L-cysteine + Glycine (R04951, EC 3.4.11.1, 3.4.11.2). Catalysed by leucyl aminopeptidase: pepB; aminopeptidase N: pepN.
NADP+ => NADPH. Isocitrate + NADP+ <=> 2-Oxoglutarate + CO2 + NADPH + H+ (R00267, EC 1.1.1.42). Catalysed by isocitrate dehydrogenase: icd (CDPW8_0631).
NADP+ => NADPH. 6-Phospho-D-gluconate + NADP+ <=> D-Ribulose 5-phosphate + CO2 + NADPH + H+ (R01528, EC 1.1.1.44). Catalysed by 6-phosphogluconate dehydrogenase: gnd (CDPW8_1191).
NADP+ => NADPH. beta-D-Glucose 6-phosphate + NADP+ <=> D-Glucono-1,5-lactone 6-phosphate + NADPH + H+ (R02736, EC 1.1.1.363, 1.1.1.49). Catalysed by glucose-6-phosphate 1-dehydrogenase: zwf (CDPW8_1282).

Name of this pathway: Glutathione metabolism - Corynebacterium diphtheriae PW8
KEGG pathway cdw00480
Class: Metabolism > Metabolism of other amino acids
